Aflatoxin biosynthesis in Bacteroides salanitronis (strain DSM 18170 / JCM 13567 / BL78)
Subsystem of Path2Models BMID000000141882, a genome-scale metabolic model of Bacteroides salanitronis (strain DSM 18170 / JCM 13567 / BL78). It holds 1 reaction and 1 gene.
The model assigns no subsystems; reactions are grouped by the KEGG pathway of their KEGG reaction, so a group may be only a fragment of its pathway. Arrows are two-way because the pipeline did not curate directions.

1. Acetyl-CoA:carbon-dioxide ligase (ADP-forming) (MNXR358_i), EC 6.4.1.2
   H(+) + malonyl-CoA(5-) + ADP + phosphate <=> acetyl-CoA(4-) + ATP + bicarbonate  (intracellular)
   Genes: Bacsa_0811